# De Novo Triacylglycerol Biosynthesis TG(20:1(11Z)/20:2(11Z,14Z)/22:4(7Z,10Z,13Z,16Z)) (SMP0076360, PW077376)

Organism: Bos taurus
Category: Metabolic

## Description
A triglyceride (TG, triacylglycerol, TAG, or triacylglyceride) is an ester derived from glycerol and three fatty acids. Triglycerides are the main constituents of body fat in humans and other animals, as well as vegetable fat. They are also present in the blood to enable the bidirectional transference of adipose fat and blood glucose from the liver, and are a major component of human skin oils (Wikipedia). De novo biosynthesis of triglycerides is also known as the phosphatidic acid pathway, and it is mainly associated with the liver and adipose tissue. All membrane-localized enzymes are coloured dark green in the image. First, dihydroxyacetone phosphate (or glycerone phosphate) from glycolysis is used by the cytosolic enzyme glycerol-3-phosphate dehydrogenase [NAD(+)] to synthesize sn-glycerol 3-phosphate. Second, the mitochondrial outer membrane enzyme glycerol-3-phosphate acyltransferase esterifies an acyl-group to the sn-1 position of sn-glycerol 3-phosphate to form 1-acyl-sn-glycerol 3-phosphate (lysophosphatidic acid or LPA). The next three steps are localized to the endoplasmic reticulum membrane. The enzyme 1-acyl-sn-glycerol-3-phosphate acyltransferase converts LPA into phosphatidic acid (1,2-diacyl-sn-glycerol 3-phosphate) by esterifying an acyl-group to the sn-2 position of the glycerol backbone. Next, magnesium-dependent phosphatidate phosphatase catalyzes the conversion of phosphatidic acid into diacylglycerol. Last, the enzyme diacylglycerol O-acyltransferase synthesizes triacylglycerol from diacylglycerol and a fatty acyl-CoA.

## Reactions and transport
1. NADH + Dihydroxyacetone phosphate + Hydrogen Ion => NAD + Glycerol 3-phosphate; catalyst: Glycerol-3-phosphate dehydrogenase [NAD(+)], cytoplasmic (GPD1)
2. Gondoyl-CoA + Glycerol 3-phosphate => Coenzyme A + LPA(20:1(11Z)/0:0); catalyst: Dihydroxyacetone phosphate acyltransferase (GNPAT)
3. Transport: LPA(20:1(11Z)/0:0) [Mitochondrial Outer Membrane] => LPA(20:1(11Z)/0:0) [Endoplasmic Reticulum Membrane]
4. LPA(20:1(11Z)/0:0) + Eicosadienoyl-CoA => Coenzyme A + PA(20:1(11Z)/20:2(11Z,14Z)); catalyst: 1-acyl-sn-glycerol-3-phosphate acyltransferase alpha (AGPAT1)
5. Water + PA(20:1(11Z)/20:2(11Z,14Z)) => DG(20:1(11Z)/20:2(11Z,14Z)/0:0) + Phosphate; catalyst: Lipin 1 (LPIN1)
6. DG(20:1(11Z)/20:2(11Z,14Z)/0:0) + Adrenoyl-CoA => Coenzyme A + TG(20:1(11Z)/20:2(11Z,14Z)/22:4(7Z,10Z,13Z,16Z)); catalyst: Diacylglycerol O-acyltransferase 1 (DGAT1)

## Linked pathways
Glycolysis via Dihydroxyacetone phosphate

## Proteins
Glycerol-3-phosphate dehydrogenase [NAD(+)], cytoplasmic (GPD1, Q5EA88); Dihydroxyacetone phosphate acyltransferase (GNPAT, A4IF87); Lipin 1 (LPIN1, E1BPE8); Diacylglycerol O-acyltransferase 1 (DGAT1, Q8MK44); 1-acyl-sn-glycerol-3-phosphate acyltransferase alpha (AGPAT1, Q95JH2)

## Metabolites
Adrenoyl-CoA; Coenzyme A; DG(20:1(11Z)/20:2(11Z,14Z)/0:0); Dihydroxyacetone phosphate; Eicosadienoyl-CoA; Glycerol 3-phosphate; Gondoyl-CoA; Hydrogen Ion; LPA(20:1(11Z)/0:0); NAD; NADH; PA(20:1(11Z)/20:2(11Z,14Z)); Phosphate; TG(20:1(11Z)/20:2(11Z,14Z)/22:4(7Z,10Z,13Z,16Z)); Water